eco_Lim_v1 (matthewmoore1/Limonene-Project): Inorganic Ion Transport and Metabolism
Organism: Escherichia coli str. K-12 substr. MG1655
112 reactions and 82 genes.
The model file names no subsystems; reactions are grouped by the subsystem or pathway that their identifiers have in BiGG, VMH, KEGG or MetaCyc, so a group may be only a fragment of its pathway.

- silver [cytoplasm] + H+ [extracellular] => silver [extracellular] + H+ [cytoplasm]. silver transport out via proton antiport, encoded by cusC and cusF and cusB and cusA.
- 2 Aerobactin + Flavin adenine dinucleotide reduced => 2 aerobactin minus Fe3 + Flavin adenine dinucleotide oxidized + 2 Fe2+ + 2 H+ in the cytoplasm. aerobactin reductase, no gene assigned.
- aerobactin minus Fe3 [cytoplasm] + H+ [periplasm] => aerobactin minus Fe3 [periplasm] + H+ [cytoplasm]. aerobactin secretion (to periplasm), no gene assigned.
- Fe2+ [cytoplasm] + H+ [periplasm] => Fe2+ [periplasm] + H+ [cytoplasm]. iron (Fe+2) transport out via proton antiport (periplasm), encoded by fieF.
- ATP [cytoplasm] + Fe2+ [periplasm] + H2O [cytoplasm] => ADP [cytoplasm] + Fe2+ [cytoplasm] + H+ [cytoplasm] + Phosphate [cytoplasm]. iron (II) transport via ABC system (periplasm), encoded by feoB.
- Fe2+ [periplasm] + H+ [periplasm] => Fe2+ [cytoplasm] + H+ [cytoplasm]. iron (II) transport in via proton symport (periplasm), encoded by mntH.
- Fe2+ [periplasm] => Fe2+ [cytoplasm]. iron (+2) transport in via permease (no H+), encoded by zupT.
- 4 Fe2+ + 4 H+ + O2 => 4 Fe3+ + 2 H2O in the periplasm. ferroxidase (EC 1.16.3.1), encoded by cueO.
- ATP [cytoplasm] + Fe3+ [periplasm] + H2O [cytoplasm] => ADP [cytoplasm] + Fe3+ [cytoplasm] + H+ [cytoplasm] + Phosphate [cytoplasm]. iron (III) transport via ABC system (periplasm to cytoplasm) (EC 3.6.3.30), no gene assigned.
- 2 Aerobactin + Reduced FMN => 2 aerobactin minus Fe3 + 2 Fe2+ + FMN + 2 H+ in the cytoplasm. aerobactin reductase, no gene assigned.
- 2 Aerobactin + Reduced riboflavin => 2 aerobactin minus Fe3 + 2 Fe2+ + 2 H+ + Riboflavin in the cytoplasm. aerobactin reductase, no gene assigned.
- aerobactin minus Fe3 + Fe3+ => Aerobactin in the extracellular. aerobactin Fe-loading reaction (spontaneous), spontaneous (no gene).
- Calcium [cytoplasm] + H+ [periplasm] => Calcium [periplasm] + H+ [cytoplasm]. calcium (Ca+2) transport out via proton antiport (periplasm), encoded by chaA.
- Calcium [cytoplasm] + Sodium [periplasm] <=> Calcium [periplasm] + Sodium [cytoplasm]. calcium / sodium antiporter (1:1), encoded by yrbG.
- 2 Chloride [periplasm] + H+ [cytoplasm] => 2 Chloride [cytoplasm] + H+ [periplasm]. chloride transport out via proton antiport (2:1) (periplasm), encoded by clcA or clcB.
- 2 coprogen + Flavin adenine dinucleotide reduced => 2 coprogen unloaded (no Fe(III)) + Flavin adenine dinucleotide oxidized + 2 Fe2+ + 2 H+ in the cytoplasm. coprogen(Fe(III)) reductase, no gene assigned.
- coprogen unloaded (no Fe(III)) [cytoplasm] + H+ [periplasm] => coprogen unloaded (no Fe(III)) [periplasm] + H+ [cytoplasm]. coprogen unloaded secretion, no gene assigned.
- coprogen unloaded (no Fe(III)) [periplasm] + H+ [periplasm] => coprogen unloaded (no Fe(III)) [extracellular] + H+ [cytoplasm]. coprogen unloaded secretion (extracellular), no gene assigned.
- coprogen unloaded (no Fe(III)) + Fe3+ => coprogen in the extracellular. coprogen Fe-loading reaction (spontaneaous), spontaneous (no gene).
- 2 coprogen + Reduced FMN => 2 coprogen unloaded (no Fe(III)) + 2 Fe2+ + FMN + 2 H+ in the cytoplasm. coprogen(Fe(III)) reductase, no gene assigned.
- 2 coprogen + Reduced riboflavin => 2 coprogen unloaded (no Fe(III)) + 2 Fe2+ + 2 H+ + Riboflavin in the cytoplasm. coprogen(Fe(III)) reductase, no gene assigned.
- ATP [cytoplasm] + Cu+ [cytoplasm] + H2O [cytoplasm] => ADP [cytoplasm] + Cu+ [periplasm] + H+ [cytoplasm] + Phosphate [cytoplasm]. Copper (Cu +1) ABC transporter (periplasm) (EC 3.6.3.54), encoded by copA.
- 4 Cu+ + 4 H+ + O2 => 4 Cu2+ + 2 H2O in the periplasm. Cuprous Oxidase (Cu+1) (EC 1.16.3), encoded by cueO.
- Cu2+ [periplasm] => Cu2+ [cytoplasm]. copper transport in via permease (no H+), encoded by zupT.
- ATP [cytoplasm] + Cu2+ [cytoplasm] + H2O [cytoplasm] => ADP [cytoplasm] + Cu2+ [periplasm] + H+ [cytoplasm] + Phosphate [cytoplasm]. Copper (Cu+2) ABC transporter (periplasm) (EC 3.6.3, 3.6.3.4), encoded by zntA.
- Hydrogen cyanide + Thiosulfate => H+ + Sulfite + Thiocyanate in the periplasm. Cyanide sulfurtransferase (periplasmic) (EC 2.8.1.1), encoded by pspE.
- Reduced FMN + Isethionic acid + O2 => FMN + Glycolaldehyde + H2O + H+ + Sulfite in the cytoplasm. FMNH2-dependent monooxygenase (EC 1.14.14.5), encoded by ssuD.
- Reduced FMN + methanesulfonate + O2 => Formaldehyde + FMN + H2O + H+ + Sulfite in the cytoplasm. FMNH2-dependent monooxygenase (methanesulfonate) (EC 1.14.14.34, 1.14.14.5, 1.14.14.), encoded by ssuD.
- ethanesulfonate + Reduced FMN + O2 => Acetaldehyde + FMN + H2O + H+ + Sulfite in the cytoplasm. FMNH2-dependent monooxygenase (ethanesulfonate), encoded by ssuD.
- butanesulfonate + Reduced FMN + O2 => Butanal + FMN + H2O + H+ + Sulfite in the cytoplasm. FMNH2-dependent monooxygenase (butanesulfonate) (EC 1.14.14.5), encoded by ssuD.
- Reduced FMN + O2 + sulfoacetate => FMN + Glyoxylate + H2O + H+ + Sulfite in the cytoplasm. FMNH2-dependent monooxygenase (sulfoacetate), encoded by ssuD.
- ATP [cytoplasm] + Fe(III)dicitrate [periplasm] + H2O [cytoplasm] => ADP [cytoplasm] + 2 Citrate [cytoplasm] + Fe3+ [cytoplasm] + H+ [cytoplasm] + Phosphate [cytoplasm]. iron transport from ferric-dicitrate via ABC system (periplasm), encoded by fecB and fecC and fecD and fecE.
- ATP [cytoplasm] + ferric 2,3-dihydroxybenzoylserine [periplasm] + H2O [cytoplasm] => ADP [cytoplasm] + ferric 2,3-dihydroxybenzoylserine [cytoplasm] + H+ [cytoplasm] + Phosphate [cytoplasm]. ferric 2,3-dihydroxybenzoylserine transport via ABC system (periplasm), encoded by fepB and fepC and fepD and fepG.
- ferric 2,3-dihydroxybenzoylserine => 2,3-dihydroxybenzoylserine + Fe3+ in the cytoplasm. release of Fe(III) from ferric 2,3-dihydroxybenzoylserine, no gene assigned.
- ATP [cytoplasm] + Fe(III)hydroxamate [periplasm] + H2O [cytoplasm] => ADP [cytoplasm] + Fe(III)hydroxamate [cytoplasm] + H+ [cytoplasm] + Phosphate [cytoplasm]. ferric-dicitrate transport via ABC system (periplasm), encoded by fhuB and fhuC and fhuD.
- Flavin adenine dinucleotide reduced + 2 Fe(III)hydroxamate => Flavin adenine dinucleotide oxidized + 2 Fe2+ + 2 Fe(III)hydoxamate, unloaded + 2 H+ in the cytoplasm. Fe(III)hydroxamate reductase, no gene assigned.
- Fe(III)hydoxamate, unloaded [cytoplasm] + H+ [periplasm] => Fe(III)hydoxamate, unloaded [periplasm] + H+ [cytoplasm]. Fe(III)hydroxamate unloaded secretion, no gene assigned.
- Fe(III)hydoxamate, unloaded [periplasm] + H+ [periplasm] => Fe(III)hydoxamate, unloaded [extracellular] + H+ [cytoplasm]. Fe(III)hydroxamate unloaded secretion (extracellular), no gene assigned.
- Fe3+ + Fe(III)hydoxamate, unloaded => Fe(III)hydroxamate in the extracellular. Fe(III) hydroxamate Fe-loading reaction (spontaneaous), spontaneous (no gene).
- 2 Fe(III)hydroxamate + Reduced FMN => 2 Fe2+ + 2 Fe(III)hydoxamate, unloaded + FMN + 2 H+ in the cytoplasm. Fe(III)hydroxamate reductase, no gene assigned.
- 2 Fe(III)hydroxamate + Reduced riboflavin => 2 Fe2+ + 2 Fe(III)hydoxamate, unloaded + 2 H+ + Riboflavin in the cytoplasm. Fe(III)hydroxamate reductase, no gene assigned.
- ATP [cytoplasm] + Ferrichrome [periplasm] + H2O [cytoplasm] => ADP [cytoplasm] + Ferrichrome [cytoplasm] + H+ [cytoplasm] + Phosphate [cytoplasm]. ferrichrome transport via ABC system (periplasm) (EC 3.6.3.34), encoded by fhuB and fhuC and fhuD.
- Flavin adenine dinucleotide reduced + 2 Ferrichrome => Flavin adenine dinucleotide oxidized + 2 Fe2+ + 2 Ferrichrome minus Fe(III) + 2 H+ in the cytoplasm. Ferrichrome reductase, no gene assigned.
- Ferrichrome minus Fe(III) [cytoplasm] + H+ [periplasm] => Ferrichrome minus Fe(III) [periplasm] + H+ [cytoplasm]. ferrichrome (minus Fe) secretion (to periplasm), no gene assigned.
- Ferrichrome minus Fe(III) [periplasm] + H+ [periplasm] => Ferrichrome minus Fe(III) [extracellular] + H+ [cytoplasm]. ferrichrome (minus Fe) secretion (to extracellular), no gene assigned.
- Fe3+ + Ferrichrome minus Fe(III) => Ferrichrome in the extracellular. ferrichrome Fe(III)-loading reaction (spontaneous), spontaneous (no gene).
- 2 Ferrichrome + Reduced FMN => 2 Fe2+ + 2 Ferrichrome minus Fe(III) + FMN + 2 H+ in the cytoplasm. Ferrichrome reductase, no gene assigned.
- 2 Ferrichrome + Reduced riboflavin => 2 Fe2+ + 2 Ferrichrome minus Fe(III) + 2 H+ + Riboflavin in the cytoplasm. Ferrichrome reductase, no gene assigned.
- ATP [cytoplasm] + Fe-enterobactin [periplasm] + H2O [cytoplasm] => ADP [cytoplasm] + Fe-enterobactin [cytoplasm] + H+ [cytoplasm] + Phosphate [cytoplasm]. Fe-enterobactin transport via ABC system (periplasm) (EC 3.6.3.34), encoded by fepB and fepC and fepD and fepG.
- Fe-enterobactin + 3 H2O => 3 2,3-dihydroxybenzoylserine + Fe3+ + 3 H+ in the cytoplasm. Enterochelin Esterase (Fe containing), encoded by fes.
- Flavin adenine dinucleotide reduced + 2 Fe-enterobactin => 2 Enterochelin + Flavin adenine dinucleotide oxidized + 2 Fe2+ + 2 H+ in the cytoplasm. Fe-enterobactin reduction (Fe(III)-unloading), no gene assigned.
- Enterochelin + 3 H2O => 3 2,3-dihydroxybenzoylserine + 3 H+ in the cytoplasm. Enterochelin Esterase (EC 3.1.1), encoded by fes.
- 2 Fe-enterobactin + Reduced FMN => 2 Enterochelin + 2 Fe2+ + FMN + 2 H+ in the cytoplasm. Fe-enterobactin reduction (Fe(III)-unloading), no gene assigned.
- 2 Fe-enterobactin + Reduced riboflavin => 2 Enterochelin + 2 Fe2+ + 2 H+ + Riboflavin in the cytoplasm. Fe-enterobactin reduction (Fe(III)-unloading), no gene assigned.
- Enterochelin [periplasm] + H+ [periplasm] => Enterochelin [extracellular] + H+ [cytoplasm]. enterochelin transport (secretion periplasm), encoded by tolC.
- Enterochelin + Fe3+ => Fe-enterobactin in the extracellular. enterobactin Fe(III) binding (spontaneous), spontaneous (no gene).
- ATP [cytoplasm] + ferroxamine [periplasm] + H2O [cytoplasm] => ADP [cytoplasm] + ferroxamine [cytoplasm] + H+ [cytoplasm] + Phosphate [cytoplasm]. ferroxamine transport via ABC system (periplasm), encoded by fhuB and fhuC and fhuD.
- Flavin adenine dinucleotide reduced + 2 ferroxamine => Flavin adenine dinucleotide oxidized + 2 Fe2+ + 2 ferroxamine minus Fe(3) + 2 H+ in the cytoplasm. ferroxamine reductase, encoded by fhuF.
- ferroxamine minus Fe(3) [cytoplasm] + H+ [periplasm] => ferroxamine minus Fe(3) [periplasm] + H+ [cytoplasm]. ferroxamine (minus Fe3) secretion (to periplasm), no gene assigned.
- ferroxamine minus Fe(3) [periplasm] + H+ [periplasm] => ferroxamine minus Fe(3) [extracellular] + H+ [cytoplasm]. ferroxamine (minus Fe3) secretion (to extracellular), no gene assigned.
- Fe3+ + ferroxamine minus Fe(3) => ferroxamine in the extracellular. ferroxamine Fe3-loading reaction (spontaneous), spontaneous (no gene).
- 2 ferroxamine + Reduced FMN => 2 Fe2+ + 2 ferroxamine minus Fe(3) + FMN + 2 H+ in the cytoplasm. ferroxamine reductase, encoded by fhuF.
- 2 ferroxamine + Reduced riboflavin => 2 Fe2+ + 2 ferroxamine minus Fe(3) + 2 H+ + Riboflavin in the cytoplasm. ferroxamine reductase, encoded by fhuF.
- Hydrogen sulfide + 2 O2 => 2 H+ + Sulfate in the cytoplasm. Hydrogen sulfide oxidation, no gene assigned.
- ATP [cytoplasm] + H2O [cytoplasm] + Hg2+ [cytoplasm] => ADP [cytoplasm] + H+ [cytoplasm] + Hg2+ [periplasm] + Phosphate [cytoplasm]. Mercury (Hg+2) ABC transporter (periplasm), encoded by zntA.
- H+ [periplasm] + Hg2+ [cytoplasm] => H+ [cytoplasm] + Hg2+ [periplasm]. mercury (Hg+2) transport out via proton antiport (periplasm), encoded by fieF.
- 2 H+ [cytoplasm] + magnesium [periplasm] <=> 2 H+ [periplasm] + magnesium [cytoplasm]. magnesium (Mg+2) transport in/out via proton antiport (periplasm), no gene assigned.
- magnesium [periplasm] => magnesium [cytoplasm]. magnesium (+2) transport in via diffusion, encoded by corA.
- ATP [cytoplasm] + H2O [cytoplasm] + magnesium [periplasm] => ADP [cytoplasm] + H+ [cytoplasm] + magnesium [cytoplasm] + Phosphate [cytoplasm]. Magnesium (Mg+2) ABC transporter (ubtake, periplasm) (EC 3.6.3.2), encoded by mgtA.
- ATP [cytoplasm] + H2O [cytoplasm] + Molybdate [periplasm] => ADP [cytoplasm] + H+ [cytoplasm] + Molybdate [cytoplasm] + Phosphate [cytoplasm]. molybdate transport via ABC system (periplasm) (EC 3.6.3.29), encoded by (modA and modB and modC) or (cysA and cysU and cysW and sbp) or (cysA and cysP and cysU and cysW).
- Nitrous oxide [periplasm] <=> Nitrous oxide [cytoplasm]. nitrious oxide transport (diffusion), spontaneous (no gene).
- 3 H+ [periplasm] + 2 Sodium [cytoplasm] => 3 H+ [cytoplasm] + 2 Sodium [periplasm]. sodium proton antiporter (H:NA is 1.5) (periplasm), encoded by nhaB.
- 2 H+ [periplasm] + Sodium [cytoplasm] => 2 H+ [cytoplasm] + Sodium [periplasm]. sodium proton antiporter (H:NA is 2) (periplasm), encoded by nhaA.
- H+ [periplasm] + Sodium [cytoplasm] => H+ [cytoplasm] + Sodium [periplasm]. sodium transport out via proton antiport (cytoplasm to periplasm), encoded by mdfA or chaA.
- Ammonium [periplasm] <=> Ammonium [cytoplasm]. ammonia reversible transport (periplasm), encoded by amtB (can also be spontaneous).
- Nitric oxide [periplasm] <=> Nitric oxide [cytoplasm]. NO transport (diffusion), spontaneous (no gene).
- O2 [periplasm] <=> O2 [cytoplasm]. o2 transport via diffusion (periplasm), spontaneous (no gene).
- H+ [periplasm] + Phosphate [periplasm] <=> H+ [cytoplasm] + Phosphate [cytoplasm]. phosphate reversible transport via symport (periplasm), encoded by pitB or pitA.
- ATP [cytoplasm] + H2O [cytoplasm] + Phosphate [periplasm] => ADP [cytoplasm] + H+ [cytoplasm] + 2 Phosphate [cytoplasm]. phosphate transport via ABC system (uptake, periplasm) (EC 3.6.3.27), encoded by pstA and pstB and pstC and pstS.
- 2 H+ [periplasm] + Selenate [periplasm] => 2 H+ [cytoplasm] + Selenate [cytoplasm]. selenate transport via proton symport (periplasm), encoded by cysA and cysP and cysU and cysW.
- Menaquinol 8 + Selenate => H2O + Menaquinone 8 + selenite in the cytoplasm. selenate reductase, encoded by ynfE and ynfF and ynfG and ynfH.
- 4 Reduced glutathione + 2 H+ + selenite => Selenodiglutathione + Oxidized glutathione + 3 H2O in the cytoplasm. selenate glutathione reductase, no gene assigned.
- Selenodiglutathione + H+ + Nicotinamide adenine dinucleotide phosphate - reduced => Glutathiolselenolate + Reduced glutathione + Nicotinamide adenine dinucleotide phosphate in the cytoplasm. selenate glutathione reductase II, no gene assigned.
- Glutathiolselenolate + Nicotinamide adenine dinucleotide phosphate - reduced => Reduced glutathione + Nicotinamide adenine dinucleotide phosphate + Selenide in the cytoplasm. selenate glutathione reductase III, no gene assigned.
- arsenate + 2 Reduced glutathione => arsenite + Oxidized glutathione + H2O in the cytoplasm. arsenate reductase (EC 1.20.4.1), encoded by arsC and grxB.
- H+ [periplasm] + selenite [periplasm] => H+ [cytoplasm] + selenite [cytoplasm]. selenite transport via proton symport (periplasm), encoded by cysA and cysP and cysU and cysW.
- sulfur dioxide [periplasm] <=> sulfur dioxide [cytoplasm]. SO2 transport via diffusion (periplasm), spontaneous (no gene).
- H+ [periplasm] + Sulfate [periplasm] => H+ [cytoplasm] + Sulfate [cytoplasm]. sulfate transport in via proton symport (periplasm to cytoplasm), encoded by dauA.
- ATP [cytoplasm] + H2O [cytoplasm] + Sulfate [periplasm] => ADP [cytoplasm] + H+ [cytoplasm] + Phosphate [cytoplasm] + Sulfate [cytoplasm]. sulfate transport via ABC system (periplasm) (EC 3.6.3.25), encoded by (cysA and cysP and cysU and cysW) or (modA and modB and modC) or (cysA and cysU and cysW and sbp).
- ATP [cytoplasm] + H2O [cytoplasm] + Thiosulfate [periplasm] => ADP [cytoplasm] + H+ [cytoplasm] + Phosphate [cytoplasm] + Thiosulfate [cytoplasm]. thiosulfate transport via ABC system (periplasm) (EC 3.6.3.25), encoded by (cysA and cysP and cysU and cysW) or (cysA and cysU and cysW and sbp).
- ATP [cytoplasm] + H2O [cytoplasm] + tungstate [periplasm] => ADP [cytoplasm] + H+ [cytoplasm] + Phosphate [cytoplasm] + tungstate [cytoplasm]. tungstate transport via ABC system (periplasm) (EC 3.6.3.55), encoded by modA and modB and modC.
- ATP [cytoplasm] + Cadmium [cytoplasm] + H2O [cytoplasm] => ADP [cytoplasm] + Cadmium [periplasm] + H+ [cytoplasm] + Phosphate [cytoplasm]. Cadmium (Cd+2) ABC transporter (periplasm) (EC 3.6.3.3, 3.6.3.46), encoded by zntA.
- Cadmium [periplasm] => Cadmium [cytoplasm]. cadmium (+2) transport in via permease (no H+), encoded by zupT.
- Cadmium [cytoplasm] + H+ [periplasm] => Cadmium [periplasm] + H+ [cytoplasm]. cadmium (Cd+2) transport out via proton antiport (periplasm), encoded by fieF or zitB.
- ATP [cytoplasm] + Co2+ [cytoplasm] + H2O [cytoplasm] => ADP [cytoplasm] + Co2+ [periplasm] + H+ [cytoplasm] + Phosphate [cytoplasm]. Cobalt (Co+2) ABC transporter (periplasm), encoded by zntA.
- Co2+ [periplasm] => Co2+ [cytoplasm]. cobalt transport in via permease (no H+), encoded by zupT or corA.
- Co2+ [cytoplasm] + H+ [periplasm] => Co2+ [periplasm] + H+ [cytoplasm]. cobalt (Co+2) transport out via proton antiport (periplasm), encoded by zitB or fieF.
- ATP [cytoplasm] + H2O [cytoplasm] + potassium [periplasm] => ADP [cytoplasm] + H+ [cytoplasm] + potassium [cytoplasm] + Phosphate [cytoplasm]. Potassium ABC transporter (periplasm) (EC 3.6.3.10, 3.6.3.12), encoded by (kdpA and kdpB and kdpC) or (kdpA and kdpB and kdpC and kdpF).
- H+ [periplasm] + potassium [cytoplasm] => H+ [cytoplasm] + potassium [periplasm]. potassium transport out via proton antiport (periplasm), encoded by chaA or mdfA or kefB or kefC.
- H+ [periplasm] + potassium [periplasm] => H+ [cytoplasm] + potassium [cytoplasm]. potassium transport in via proton symport (periplasm), encoded by (sapD and trkA and trkH) or kch or (sapD and trkA and trkG) or kup.
- H+ [periplasm] + Mn2+ [cytoplasm] => H+ [cytoplasm] + Mn2+ [periplasm]. manganese (Mn+2) transport out via proton antiport (periplasm), encoded by fieF or zitB.
- Mn2+ [periplasm] => Mn2+ [cytoplasm]. manganese transport in via permease (no H+), encoded by zupT.
- ATP [cytoplasm] + H2O [cytoplasm] + nickel [cytoplasm] => ADP [cytoplasm] + H+ [cytoplasm] + nickel [periplasm] + Phosphate [cytoplasm]. Nickle (Ni+2) ABC transporter (periplasm) (EC 3.6.3.24), encoded by zntA.
- nickel [periplasm] => nickel [cytoplasm]. nickel (+2) transport in via permease (no H+), encoded by corA.
- H+ [periplasm] + nickel [cytoplasm] => H+ [cytoplasm] + nickel [periplasm]. nickle (Ni+2) transport out via proton antiport (periplasm), encoded by fieF or zitB.
- ATP [cytoplasm] + H2O [cytoplasm] + nickel [periplasm] => ADP [cytoplasm] + H+ [cytoplasm] + nickel [cytoplasm] + Phosphate [cytoplasm]. nickel transport via ABC system (uptake, periplasm) (EC 3.6.3.24), encoded by (nikA and nikB and nikC and nikD and nikE) or mgtA.
- H+ [periplasm] + Nitrite [periplasm] <=> H+ [cytoplasm] + Nitrite [cytoplasm]. nitrite transport in via proton symport, reversible (periplasm), encoded by nirC or narK.
- Nitrite [cytoplasm] + Nitrate [periplasm] => Nitrite [periplasm] + Nitrate [cytoplasm]. nitrate transport in via nitrite antiport (periplasm), encoded by narK or narU.
- ATP [cytoplasm] + H2O [cytoplasm] + Zinc [cytoplasm] => ADP [cytoplasm] + H+ [cytoplasm] + Phosphate [cytoplasm] + Zinc [periplasm]. Zinc (Zn+2) ABC transporter, efflux (periplasm) (EC 3.6.3.5), encoded by zntA.
- Zinc [periplasm] => Zinc [cytoplasm]. zinc transport in via permease (no H+), encoded by zupT.
- H+ [periplasm] + Zinc [cytoplasm] => H+ [cytoplasm] + Zinc [periplasm]. zinc (Zn+2) transport out via proton antiport (periplasm), encoded by fieF or zitB.
- ATP [cytoplasm] + H2O [cytoplasm] + Zinc [periplasm] => ADP [cytoplasm] + H+ [cytoplasm] + Phosphate [cytoplasm] + Zinc [cytoplasm]. zinc (Zn+2) transport via ABC system (periplasm) (EC 3.6.3.5), encoded by znuA and znuB and znuC.

Genes: cusC, cusF, cusB, cusA, arsC, grxB, chaA, yrbG, zntA, fieF, zitB, zupT, clcA, clcB, corA, cueO, copA, pspE, fes, ssuD, feoB, mntH, fecB, fecC, fecD, fecE, fepB, fepC, fepD, fepG, fhuB, fhuC, fhuD, tolC, fhuF, kdpA, kdpB, kdpC, kdpF, sapD, trkA, trkH, kch, trkG, kup, mdfA, kefB, kefC, mgtA, modA, modB, modC, cysA, cysU, cysW, sbp, cysP, nhaB, nhaA, amtB, nikA, nikB, nikC, nikD, nikE, nirC, narK, narU, pitB, pitA, pstA, pstB, pstC, pstS, ynfE, ynfF, ynfG, ynfH, dauA, znuA, znuB, znuC